Histidine metabolism in an organism or community that the file does not name
Subsystem of Ruminiclostridium_6 (cgj-tang/MAMBO_MCMC_run), a genome-scale metabolic model of an organism or community that the file does not name. It holds 10 reactions and 9 genes.
The model file names no subsystems; reactions are grouped by the subsystem or pathway that their identifiers have in BiGG, VMH, KEGG or MetaCyc, so a group may be only a fragment of its pathway.

1. L-Histidinol-phosphate phosphohydrolase (rxn02160_c0), EC 3.1.3.15
   H2O + L-histidinol-phosphate => Phosphate + H+ + L-Histidinol  (cytosol_0)
   Genes: kb|g.2148.peg.2404

2. L-Histidinol:NAD+ oxidoreductase (rxn02159_c0), EC 1.1.1.23
   NAD + L-Histidinol <=> NADH + H+ + L-Histidinal  (cytosol_0)
   Genes: kb|g.2148.peg.2145

3. L-Histidinal:NAD+ oxidoreductase (rxn00863_c0), EC 1.1.1.23
   H2O + NAD + L-Histidinal => NADH + 2 H+ + L-Histidine  (cytosol_0)
   Genes: kb|g.2148.peg.2145

4. 5-Amino-2-oxopentanoate:2-oxoglutarate aminotransferase (rxn02320_c0), EC 2.6.1.9
   2-Oxoglutarate + L-histidinol-phosphate <=> L-Glutamate + imidazole acetol-phosphate  (cytosol_0)
   Genes: (kb|g.2148.peg.2459) and unknown gene

5. 1-(5-Phospho-D-ribosyl)-ATP:pyrophosphate phosphoribosyl-transferase (rxn00789_c0), EC 2.4.2.17
   ATP + PRPP => PPi + Phosphoribosyl-ATP  (cytosol_0)
   Genes: (kb|g.2148.peg.2084) and unknown gene

6. Phosphoribosyl-ATP pyrophosphohydrolase (rxn02834_c0), EC 3.6.1.31
   H2O + Phosphoribosyl-ATP => PPi + Phosphoribosyl-AMP  (cytosol_0)
   Genes: (kb|g.2148.peg.2078) and (kb|g.2148.peg.2078)

7. 1-(5-phospho-D-ribosyl)-AMP 1,6-hydrolase (rxn02835_c0), EC 3.5.4.19
   H2O + Phosphoribosyl-AMP <=> phosphoribosylformiminoaicar-phosphate  (cytosol_0)
   Genes: (kb|g.2148.peg.2078) and (kb|g.2148.peg.2078)

8. N-(5'-Phospho-D-ribosylformimino)-5-amino-1- (rxn03175_c0), EC 5.3.1.16
   phosphoribosylformiminoaicar-phosphate <=> phosphoribulosylformimino-AICAR-phosphate  (cytosol_0)
   Genes: kb|g.2148.peg.2335

9. Imidazole-glycerol-3-phosphate synthase (rxn03135_c0), EC 2.4.2.-, 4.1.3.-, 4.3.2.10
   L-Glutamine + phosphoribulosylformimino-AICAR-phosphate => L-Glutamate + H+ + D-erythro-imidazol-glycerol-phosphate + AICAR  (cytosol_0)
   Genes: (kb|g.2148.peg.2274) and (kb|g.2148.peg.2269)

10. D-erythro-1-(Imidazol-4-yl)glycerol 3-phosphate hydro-lyase (rxn02473_c0), EC 4.2.1.19
   D-erythro-imidazol-glycerol-phosphate => H2O + imidazole acetol-phosphate  (cytosol_0)
   Genes: kb|g.2148.peg.2530

Genes: kb|g.2148.peg.2404, kb|g.2148.peg.2078, kb|g.2148.peg.2335, kb|g.2148.peg.2459, kb|g.2148.peg.2145, kb|g.2148.peg.2530, kb|g.2148.peg.2084, kb|g.2148.peg.2274, kb|g.2148.peg.2269